AGORA2 Acinetobacter radioresistens SH164: Glutamate metabolism
Organism: Acinetobacter radioresistens SH164
10 reactions and 14 genes.

- D-Glutamate <=> 5-Oxo-D-proline + H2O in the cytosol. D-Glutamate hydro-lyase (cyclizing), encoded by WP_005019589.1 or HMPREF0018_RS07845.
- D-Glutamate <=> L-glutamate in the cytosol. glutamate racemase (EC 5.1.1.3), encoded by 575589.3.1992.peg.
- 2-Oxoglutarate + L-alanine <=> L-glutamate + Pyruvate in the cytosol. L-Alanine Transaminase (EC 2.6.1.2), encoded by 575589.3.1242.peg or 575589.3.1762.peg.
- ATP + L-glutamate + H+ <=> ADP + L-Glutamyl 1-phosphate in the cytosol. ATP:L-glutamate 1-phosphotransferase, encoded by HMPREF0018_RS08950 or WP_005019986.1.
- ATP + L-glutamate + Ammonium => ADP + L-glutamine + H+ + phosphate in the cytosol. Glutamine Synthetase (EC 6.3.1.2), encoded by 575589.3.410_18.peg.
- 2 L-glutamate + NADP+ <=> 2-Oxoglutarate + L-glutamine + H+ + NADPH in the cytosol. L-Glutamate:NADP+ oxidoreductase (transaminating) (EC 1.4.1.13), encoded by HMPREF0018_RS12340 and HMPREF0018_RS12335.
- 4-Aminobutanoate + 2-Oxoglutarate => L-glutamate + Succinic semialdehyde in the cytosol. 4-aminobutyrate transaminase (EC 2.6.1.19), encoded by HMPREF0018_RS07965.
- 2-Oxoglutarate + L-glutamine + H+ + NADH => 2 L-glutamate + NAD+ in the cytosol. glutamate synthase (NADH2) (EC 1.4.1.13), encoded by 575589.3.2381_2.peg or 575589.3.2382_1.peg.
- 1-Pyrroline-5-carboxylate + 2 H2O + NAD+ => L-glutamate + H+ + NADH in the cytosol. 1-pyrroline-5-carboxylate dehydrogenase (EC 1.5.1.12), encoded by HMPREF0018_RS00695.
- L-Glutamate 5-semialdehyde + H2O + NAD+ => L-glutamate + 2 H+ + NADH in the cytosol. 1-pyrroline-5-carboxylate dehydrogenase (EC 1.5.1.12), encoded by HMPREF0018_RS00695.

Genes: HMPREF0018_RS07965, 575589.3.1242.peg, 575589.3.1762.peg, HMPREF0018_RS08950, WP_005019986.1, 575589.3.410_18.peg, WP_005019589.1, HMPREF0018_RS07845, HMPREF0018_RS12340, HMPREF0018_RS12335, 575589.3.1992.peg, 575589.3.2381_2.peg, 575589.3.2382_1.peg, HMPREF0018_RS00695